tryptophanbiosynthesis in an organism or community that the file does not name
Subsystem of PlantCoreMetabolism v1.3.0 (cropsinsilico/ODE_FBA_Photosynthesis2021), a genome-scale metabolic model of an organism or community that the file does not name. It holds 6 reactions and 11 genes.

reaction | equation | compartment | EC | gene rule | PMID
ANTHRANSYN-RXN:Anthranilate synthase | Chorismate + L-Glutamine ⇌ H+ + Pyruvate + L-Glutamate + Anthranilate | plastid | 4.1.3.27 | Glyma.16G058800 or Glyma.18G028800 or Glyma.07G175000 or Glyma.20G012200 or Glyma.18G028900 | -
PRTRANS-RXN:Anthranilate phosphoribosyltransferase | 0.45 bPPI + 0.65 H+ + 0.55 PPi + N-5-PHOSPHORIBOSYL-ANTHRANILATE ⇌ Anthranilate + 0.8 PRPP + 0.2 aPRPP | plastid | 2.4.2.18 | Glyma.04G184900 | -
PRAISOM-RXN:Phosphoribosylanthranilate isomerase | N-5-PHOSPHORIBOSYL-ANTHRANILATE → CARBOXYPHENYLAMINO-DEOXYRIBULOSE-P | plastid | 5.3.1.24 | Glyma.18G026400 | -
IGPSYN-RXN:NIL | CARBOXYPHENYLAMINO-DEOXYRIBULOSE-P + H+ → CARBON-DIOXIDE + H2O + INDOLE-3-GLYCEROL-P | plastid | 4.1.1.48 | - | -
RXN0-2381:NIL | INDOLE-3-GLYCEROL-P ⇌ indol + Glyceraldehyde3-phosphate | plastid | 4.1.2.- | Glyma.19G160800 or Glyma.09G101000 or Glyma.03G158400 or Glyma.08G312300 | -
RXN0-2382:NIL | indol + L-Serine → L-Tryptophan + H2O | plastid | 4.2.1.20 | Glyma.03G158400 or Glyma.19G160800 or Glyma.09G101000 or Glyma.08G312300 | -